One subsystem of Path2Models BMID000000142828, a genome-scale metabolic model of Propionibacterium acnes 266: 3 reactions and 3 genes.
The model assigns no subsystems; reactions are grouped by the KEGG pathway of their KEGG reaction, so a group may be only a fragment of its pathway. Arrows are two-way because the pipeline did not curate directions.

1. (S)-3-Hydroxybutanoyl-CoA hydro-lyase, EC 4.2.1.-, 4.2.1.116, 4.2.1.17, 4.2.1.55
   H2O + crotonoyl-CoA(4-) ⇌ (S)-3-hydroxybutanoyl-CoA(4-)  (intracellular)
   Genes: PAZ_c19760
   KEGG R03026

2. 2-Oxoadipate:lipoamde 2-oxidoreductase(decarboxylating and acceptor-succinylating), EC 1.2.4.2
   2 H(+) + 2-oxoadipate(2-) + Enzyme N6-(lipoyl)lysine ⇌ CO(2) + [Dihydrolipoyllysine-residue succinyltransferase] S-glutaryldihydrolipoyllysine  (intracellular)
   Genes: PAZ_c13120
   KEGG R01940

3. Glutaryl-CoA:dihydrolipoamide S-succinyltransferase, EC 2.3.1.61
   dihydrolipoylprotein + glutaryl-CoA(5-) ⇌ CoA + [Dihydrolipoyllysine-residue succinyltransferase] S-glutaryldihydrolipoyllysine  (intracellular)
   Genes: PAZ_c07410
   KEGG R02571

Genes: PAZ_c19760, PAZ_c13120, PAZ_c07410

Subsystem: Lysine degradation